A KEGG organism pathway
Organism: Coxiella burnetii CbuG_Q212 (Prokaryotes > Bacteria > other Gammaproteobacteria > Coxiella)
Genes are placed on KEGG's reference pathway by orthology. The organism may not use every step.

Reaction sequence 1 (genes listed for only part of it):
1. L-Methionine => S-Adenosyl-L-methionine. Orthophosphate + Diphosphate + S-Adenosyl-L-methionine <=> ATP + L-Methionine + H2O (R00177, EC 2.5.1.6). Catalysed by S-adenosylmethionine synthetase: metK (CbuG_2040).
2. S-Adenosyl-L-methionine => S-Adenosyl-L-homocysteine. Reaction R04858. No gene is listed for this step.
3. S-Adenosyl-L-homocysteine => L-Homocysteine. S-Adenosyl-L-homocysteine + H2O <=> Adenosine + L-Homocysteine (R00192, EC 3.13.2.1). Catalysed by adenosylhomocysteinase: ahcY (CbuG_2041).
4. L-Serine + L-Homocysteine => L-Cystathionine. Reaction R01290. No gene is listed for this step.

Further reactions:
  5'-Methylthioadenosine => S-Methyl-5-thio-D-ribose 1-phosphate. 5'-Methylthioadenosine + Orthophosphate <=> Adenine + S-Methyl-5-thio-D-ribose 1-phosphate (R01402, EC 2.4.2.28). Catalysed by purine-nucleoside/S-methyl-5'-thioadenosine phosphorylase / adenosine deaminase: CbuG_1246.
  L-Aspartate => 4-Phospho-L-aspartate. ATP + L-Aspartate <=> ADP + 4-Phospho-L-aspartate (R00480, EC 2.7.2.4). Catalysed by aspartate kinase: lysC (CbuG_0953).
  4-Phospho-L-aspartate => L-Aspartate 4-semialdehyde. L-Aspartate 4-semialdehyde + Orthophosphate + NADP+ <=> 4-Phospho-L-aspartate + NADPH + H+ (R02291, EC 1.2.1.11). Catalysed by aspartate-semialdehyde dehydrogenase: asd (CbuG_1127).
  L-Cystathionine => L-Homocysteine. L-Cystathionine + H2O <=> L-Homocysteine + Ammonia + Pyruvate (R01286, EC 4.4.1.13). Catalysed by cysteine-S-conjugate beta-lyase: metC (CbuG_2034).
  L-Homocysteine => L-Methionine. 5-Methyltetrahydropteroyltri-L-glutamate + L-Homocysteine <=> Tetrahydropteroyltri-L-glutamate + L-Methionine (R04405, EC 2.1.1.14). Catalysed by 5-methyltetrahydropteroyltriglutamate--homocysteine methyltransferase: metE (CbuG_2053).
  O-Acetyl-L-serine + Hydrogen sulfide => L-Cysteine. O-Acetyl-L-serine + Hydrogen sulfide <=> L-Cysteine + Acetate (R00897, EC 2.5.1.47). Catalysed by cysteine synthase: CbuG_2033.
  5'-Methylthioadenosine => 5'-S-Methyl-5'-thioinosine. 5'-Methylthioadenosine + H2O <=> 5'-S-Methyl-5'-thioinosine + Ammonia (R09660, EC 3.5.4.31). Catalysed by 5-methylthioadenosine/S-adenosylhomocysteine deaminase: CbuG_1474.
  S-Inosyl-L-homocysteine => S-Adenosyl-L-homocysteine. S-Adenosyl-L-homocysteine + H2O <=> S-Inosyl-L-homocysteine + Ammonia (R00193, EC 3.5.4.28). Catalysed by 5-methylthioadenosine/S-adenosylhomocysteine deaminase: CbuG_1474.
  2-Oxobutanoate <=> (S)-2-Aminobutanoate. (S)-2-Aminobutanoate + 2-Oxoglutarate <=> 2-Oxobutanoate + L-Glutamate (R10991, EC 2.6.1.42). Catalysed by branched-chain amino acid aminotransferase: CbuG_1593.
  (S)-2-Aminobutanoate => gamma-L-Glutamyl-L-2-aminobutyrate. ATP + L-Glutamate + (S)-2-Aminobutanoate <=> ADP + Orthophosphate + gamma-L-Glutamyl-L-2-aminobutyrate (R10993, EC 6.3.2.2). Catalysed by glutamate---cysteine ligase: gshA (CbuG_0249).
  L-Cysteine <=> Pyruvate. L-Cysteine + H2O <=> Hydrogen sulfide + Pyruvate + Ammonia (R00782, EC 4.4.1.13). Catalysed by cysteine-S-conjugate beta-lyase: metC.
  3-Sulfino-L-alanine => 3-Sulfinylpyruvate. 3-Sulfino-L-alanine + 2-Oxoglutarate <=> 3-Sulfinylpyruvate + L-Glutamate (R02619, EC 2.6.1.1). Catalysed by aspartate aminotransferase: aspC (CbuG_1477).
  L-Cysteine <=> Mercaptopyruvate. L-Cysteine + 2-Oxoglutarate <=> Mercaptopyruvate + Glutamate (R00896, EC 2.6.1.1). Catalysed by aspartate aminotransferase: aspC.
  L-Cysteate <=> 3-Sulfopyruvate. L-Cysteate + 2-Oxoglutarate <=> 3-Sulfopyruvate + L-Glutamate (R02433, EC 2.6.1.1). Catalysed by aspartate aminotransferase: aspC.
  L-Cystine => Thiocysteine. L-Cystine + H2O <=> Pyruvate + Ammonia + Thiocysteine (R02408, EC 4.4.1.13). Catalysed by cysteine-S-conjugate beta-lyase: metC.
  L-Serine => Dehydroalanine. L-Serine <=> Dehydroalanine + H2O (R00590, EC 4.3.1.17). Catalysed by L-serine dehydratase: sdaA (CbuG_1813).
  O-Phospho-L-serine <=> 3-Phosphonooxypyruvate. O-Phospho-L-serine + 2-Oxoglutarate <=> 3-Phosphonooxypyruvate + L-Glutamate (R04173, EC 2.6.1.52). Catalysed by phosphoserine aminotransferase: serC (CbuG_1469).
  3-Phosphonooxypyruvate <=> 3-Phospho-D-glycerate. 3-Phospho-D-glycerate + NAD+ <=> 3-Phosphonooxypyruvate + NADH + H+ (R01513, EC 1.1.1.95). Catalysed by D-3-phosphoglycerate dehydrogenase / 2-oxoglutarate reductase: CbuG_0113.
  O-Phospho-L-serine => L-Cysteine. O-Phospho-L-serine + Hydrogen sulfide <=> L-Cysteine + Orthophosphate (R07274, EC 2.5.1.47). Catalysed by cysteine synthase: CbuG_2033.
  (2R)-3-Sulfolactate <=> 3-Sulfopyruvate. (2R)-3-Sulfolactate + NAD+ <=> 3-Sulfopyruvate + NADH + H+ (R07136, EC 1.1.1.37). Catalysed by malate dehydrogenase: mdh (CbuG_0769).

Compounds on the reference map, across all species:
S-Adenosyl-L-methionine; S-Adenosyl-L-homocysteine; Pyruvate; L-Alanine; L-Aspartate; Glutathione; Sulfate; L-Serine; L-Methionine; Sulfite; L-Cysteine; 2-Oxobutanoate; L-Homocysteine; 5'-Methylthioadenosine; 3-Phospho-D-glycerate; L-Homoserine; Hydrogen sulfide; Methanethiol; L-Aspartate 4-semialdehyde; L-Cystine; L-Cysteate; 3-Sulfino-L-alanine; D-Cysteine; Mercaptopyruvate; O-Acetyl-L-serine; O-Phospho-L-serine; O-Acetyl-L-homoserine; O-Succinyl-L-homoserine; S-Adenosylmethioninamine; 4-Methylthio-2-oxobutanoic acid; 1-Aminocyclopropane-1-carboxylate; L-Homocystine; Thiocysteine; Dehydroalanine; L-Cystathionine; (S)-2-Aminobutanoate; L-Methionine S-oxide; 4-Phospho-L-aspartate; 5-Methylthio-D-ribose; N-Formylmethionine; 3-Phosphonooxypyruvate; S-Inosyl-L-homocysteine; S-Ribosyl-L-homocysteine; S-Methyl-5-thio-D-ribose 1-phosphate; S-Methyl-5-thio-D-ribulose 1-phosphate; Nicotianamine; Aminoacyl-L-methionine; S-Glutathionyl-L-cysteine; 3-Sulfinylpyruvate; 3-Sulfopyruvate; 3-Mercaptolactate; S-Sulfo-L-cysteine; Ethylene; 3-(Methylthio)propanoate; Sulfur dioxide; 1-Deoxy-D-xylulose 5-phosphate; HSO3-; (S)-3-Sulfolactate; (2R)-3-Sulfolactate; 1,2-Dihydroxy-5-(methylthio)pent-1-en-3-one; 2,3-Diketo-5-methylthiopentyl-1-phosphate; 2-Hydroxy-3-keto-5-methylthiopentenyl-1-phosphate; N-Acyl-L-homoserine lactone; 5'-S-Methyl-5'-thioinosine; gamma-L-Glutamyl-L-2-aminobutyrate; Ophthalmate; S-Methyl-1-thio-D-xylulose 5-phosphate

Name of this pathway: Cysteine and methionine metabolism - Coxiella burnetii CbuG_Q212
KEGG pathway cbg00270
Class: Metabolism > Amino acid metabolism

Cysteine and methionine are sulfur-containing amino acids. Cysteine is synthesized from serine through different pathways in different organism groups. In bacteria and plants, cysteine is converted from serine (via acetylserine) by transfer of hydrogen sulfide. In animals, methionine-derived homocysteine is used as sulfur source and its condensation product with serine (cystathionine) is converted to cysteine. Cysteine is metabolized to pyruvate in multiple routes. Methionine is an essential amino acid, which animals cannot synthesize. In bacteria and plants, methionine is synthesized from aspartate. S-Adenosylmethionine (SAM), synthesized from methionine and ATP, is a methyl group donor in many important transfer reactions including DNA methylation for regulation of gene expression. SAM may also be used to regenerate methionine in the methionine salvage pathway.

Related pathways:
  Glycolysis / Gluconeogenesis; Alanine, aspartate and glutamate metabolism; Glycine, serine and threonine metabolism; Valine, leucine and isoleucine biosynthesis; Taurine and hypotaurine metabolism; Glutathione metabolism; Pyruvate metabolism; Propanoate metabolism; Pantothenate and CoA biosynthesis; Terpenoid backbone biosynthesis; Sulfur metabolism
